Pathway: Metabolic pathways - Methanobacterium formicicum BRM9 (part 1 of 4)
KEGG pathway mfc01100
Organism: Methanobacterium formicicum BRM9 (Prokaryotes > Archaea > Methanobacteriota > Methanobacterium)
Projected from a reference pathway through KEGG orthologs, so not all of it need apply to this organism.
Class: Pathway map

2-Oxocarboxylic acid chain extension, 2-oxoglutarate => 2-oxoadipate => 2-oxopimelate => 2-oxosuberate (module M00608, complete in this genome)
(1) 2-Oxoglutarate + Acetyl-CoA <=> (R)-2-Hydroxybutane-1,2,4-tricarboxylate. Acetyl-CoA + H2O + 2-Oxoglutarate <=> (R)-2-Hydroxybutane-1,2,4-tricarboxylate + CoA (R00271, EC 2.3.3.14). Catalysed by methanogen homocitrate synthase: aksA (BRM9_1985).
(2) (R)-2-Hydroxybutane-1,2,4-tricarboxylate <=> (Z)-But-1-ene-1,2,4-tricarboxylate. (R)-2-Hydroxybutane-1,2,4-tricarboxylate <=> (Z)-But-1-ene-1,2,4-tricarboxylate + H2O (R03444, EC 4.2.1.114). Catalysed by methanogen homoaconitase large subunit: aksD (BRM9_1986); methanogen homoaconitase small subunit: aksE (BRM9_1499).
(3) (Z)-But-1-ene-1,2,4-tricarboxylate <=> Homoisocitrate. Homoisocitrate <=> (Z)-But-1-ene-1,2,4-tricarboxylate + H2O (R04371, EC 4.2.1.114). Catalysed by methanogen homoaconitase large subunit: aksD; methanogen homoaconitase small subunit: aksE.
Alternative to steps 2-3: (R)-2-Hydroxybutane-1,2,4-tricarboxylate <=> Homoisocitrate (R09720, EC 4.2.1.114). Catalysed by methanogen homoaconitase large subunit: aksD; methanogen homoaconitase small subunit: aksE.
(4) Homoisocitrate <=> 2-Oxoadipate. Homoisocitrate + NAD+ <=> 2-Oxoadipate + CO2 + NADH + H+ (R01934, EC 1.1.1.87). Catalysed by methanogen homoisocitrate dehydrogenase: aksF (BRM9_0639).
(5) 2-Oxoadipate + Acetyl-CoA <=> (R)-(Homo)2-citrate. 2-Oxoadipate + Acetyl-CoA + H2O <=> (R)-(Homo)2-citrate + CoA (R08331, EC 2.3.3.-). Catalysed by methanogen homocitrate synthase: aksA.
(6) (R)-(Homo)2-citrate <=> cis-(Homo)2-aconitate. (R)-(Homo)2-citrate <=> cis-(Homo)2-aconitate + H2O (R10392, EC 4.2.1.114). Catalysed by methanogen homoaconitase large subunit: aksD; methanogen homoaconitase small subunit: aksE.
(7) cis-(Homo)2-aconitate <=> (-)-threo-Iso(homo)2-citrate. cis-(Homo)2-aconitate + H2O <=> (-)-threo-Iso(homo)2-citrate (R10393, EC 4.2.1.114). Catalysed by methanogen homoaconitase large subunit: aksD; methanogen homoaconitase small subunit: aksE.
Alternative to steps 6-7: (R)-(Homo)2-citrate <=> (-)-threo-Iso(homo)2-citrate (R10391, EC 4.2.1.114). Catalysed by methanogen homoaconitase large subunit: aksD; methanogen homoaconitase small subunit: aksE.
(8) (-)-threo-Iso(homo)2-citrate <=> 2-Oxopimelate. (-)-threo-Iso(homo)2-citrate + NAD+ <=> 2-Oxopimelate + CO2 + NADH + H+ (R08214, EC 1.1.1.-). Catalysed by methanogen homoisocitrate dehydrogenase: aksF.
(9) 2-Oxopimelate + Acetyl-CoA <=> (R)-(Homo)3-citrate. 2-Oxopimelate + Acetyl-CoA + H2O <=> (R)-(Homo)3-citrate + CoA (R08332, EC 2.3.3.-). Catalysed by methanogen homocitrate synthase: aksA.
(10) (R)-(Homo)3-citrate <=> cis-(Homo)3-aconitate. (R)-(Homo)3-citrate <=> cis-(Homo)3-aconitate + H2O (R10395, EC 4.2.1.114). Catalysed by methanogen homoaconitase large subunit: aksD; methanogen homoaconitase small subunit: aksE.
(11) cis-(Homo)3-aconitate <=> (-)-threo-Iso(homo)3-citrate. cis-(Homo)3-aconitate + H2O <=> (-)-threo-Iso(homo)3-citrate (R10396, EC 4.2.1.114). Catalysed by methanogen homoaconitase large subunit: aksD; methanogen homoaconitase small subunit: aksE.
Alternative to steps 10-11: (R)-(Homo)3-citrate <=> (-)-threo-Iso(homo)3-citrate (R10394, EC 4.2.1.114). Catalysed by methanogen homoaconitase large subunit: aksD; methanogen homoaconitase small subunit: aksE.
(12) (-)-threo-Iso(homo)3-citrate <=> 2-Oxosuberate. (-)-threo-Iso(homo)3-citrate + NAD+ <=> 2-Oxosuberate + CO2 + NADH + H+ (R08215, EC 1.1.1.-). Catalysed by methanogen homoisocitrate dehydrogenase: aksF.

Cobalamin biosynthesis, anaerobic, uroporphyrinogen III => sirohydrochlorin => cobyrinate a,c-diamide (module M00924, complete in this genome)
(1) Uroporphyrinogen III <=> Precorrin 2. 2 S-Adenosyl-L-methionine + Uroporphyrinogen III <=> 2 S-Adenosyl-L-homocysteine + Precorrin 2 (R03194, EC 2.1.1.107). Catalysed by uroporphyrin-III C-methyltransferase: cobA (BRM9_1616).
(2) Precorrin 2 <=> Sirohydrochlorin. Precorrin 2 + NAD+ <=> Sirohydrochlorin + NADH + H+ (R03947, EC 1.3.1.76). Catalysed by precorrin-2 dehydrogenase: cysG (BRM9_2105).
(3) Sirohydrochlorin <=> Cobalt-sirohydrochlorin. Sirohydrochlorin + Cobalt ion <=> Cobalt-sirohydrochlorin + 2 H+ (R05807, EC 4.99.1.3). Catalysed by sirohydrochlorin cobalto/nickelchelatase: cbiX (BRM9_0750), BRM9_2283.
(4) Cobalt-sirohydrochlorin <=> Cobalt-factor III. Cobalt-sirohydrochlorin + S-Adenosyl-L-methionine <=> Cobalt-factor III + S-Adenosyl-L-homocysteine (R05808, EC 2.1.1.151). Catalysed by precorrin-2/cobalt-factor-2 C20-methyltransferase: cbiL (BRM9_2328).
(5) Cobalt-factor III <=> Cobalt-precorrin 4. S-Adenosyl-L-methionine + Cobalt-factor III + Reduced acceptor <=> S-Adenosyl-L-homocysteine + Cobalt-precorrin 4 + Acceptor (R11580, EC 2.1.1.272). Catalysed by precorrin-3B C17-methyltransferase / cobalt-factor III methyltransferase: cbiH (BRM9_2378).
(6) Cobalt-precorrin 4 <=> Cobalt-precorrin 5A. Cobalt-precorrin 4 + S-Adenosyl-L-methionine <=> Cobalt-precorrin 5A + S-Adenosyl-L-homocysteine (R05810, EC 2.1.1.271). Catalysed by precorrin-4/cobalt-precorrin-4 C11-methyltransferase: cbiF (BRM9_0981).
(7) Cobalt-precorrin 5A <=> Cobalt-precorrin 5B. Cobalt-precorrin 5A + H2O <=> Cobalt-precorrin 5B + Acetaldehyde (R07772, EC 3.7.1.12). Catalysed by cobalt-precorrin 5A hydrolase: cbiG (BRM9_2385).
(8) Cobalt-precorrin 5B <=> Cobalt-precorrin 6. Cobalt-precorrin 5B + S-Adenosyl-L-methionine <=> Cobalt-precorrin 6 + S-Adenosyl-L-homocysteine (R07773, EC 2.1.1.195). Catalysed by cobalt-precorrin-5B (C1)-methyltransferase: cbiD (BRM9_1469).
(9) Cobalt-precorrin 6 <=> Cobalt-dihydro-precorrin 6. Cobalt-precorrin 6 + NADH + H+ <=> Cobalt-dihydro-precorrin 6 + NAD+ (R05812, EC 1.3.1.106). Catalysed by precorrin-6A/cobalt-precorrin-6A reductase: cbiJ (BRM9_1790).
(10) Cobalt-dihydro-precorrin 6 <=> Cobalt-precorrin 7. Cobalt-dihydro-precorrin 6 + S-Adenosyl-L-methionine <=> Cobalt-precorrin 7 + S-Adenosyl-L-homocysteine + CO2 (R07774, EC 2.1.1.196). Catalysed by cobalt-precorrin-6B (C15)-methyltransferase: cbiT (BRM9_1092).
(11) Cobalt-precorrin 7 <=> Cobalt-precorrin 8. Cobalt-precorrin 7 + S-Adenosyl-L-methionine <=> Cobalt-precorrin 8 + S-Adenosyl-L-homocysteine (R07775, EC 2.1.1.289). Catalysed by cobalt-precorrin-7 (C5)-methyltransferase: cbiE (BRM9_0109).
(12) Cobalt-precorrin 8 <=> Cobyrinate (R05814, EC 5.4.99.60). Catalysed by precorrin-8X/cobalt-precorrin-8 methylmutase: cbiC (BRM9_1631).
(13) Cobyrinate <=> Cob(II)yrinate a,c diamide. Cobyrinate + 2 L-Glutamine + 2 ATP + 2 H2O <=> Cob(II)yrinate a,c diamide + 2 L-Glutamate + 2 ADP + 2 Orthophosphate (R05815, EC 6.3.5.11). Catalysed by cobyrinic acid a,c-diamide synthase: cbiA1 (BRM9_0039).

Valine/isoleucine biosynthesis, pyruvate => valine / 2-oxobutanoate => isoleucine (module M00019, complete in this genome)
(1) Pyruvate <=> (S)-2-Acetolactate. (S)-2-Acetolactate + CO2 <=> 2 Pyruvate (R00226, EC 2.2.1.6). Catalysed by acetolactate synthase I/II/III large subunit: ilvB (BRM9_0023), BRM9_0696; acetolactate synthase I/III small subunit: ilvN (BRM9_0022).
(2) (S)-2-Acetolactate <=> 3-Hydroxy-3-methyl-2-oxobutanoic acid (R05071, EC 1.1.1.86). Catalysed by ketol-acid reductoisomerase: ilvC (BRM9_0021).
(3) 3-Hydroxy-3-methyl-2-oxobutanoic acid => (R)-2,3-Dihydroxy-3-methylbutanoate. (R)-2,3-Dihydroxy-3-methylbutanoate + NADP+ <=> 3-Hydroxy-3-methyl-2-oxobutanoic acid + NADPH + H+ (R04440, EC 1.1.1.86). Catalysed by ketol-acid reductoisomerase: ilvC.
Alternative to steps 2-3: (S)-2-Acetolactate => (R)-2,3-Dihydroxy-3-methylbutanoate. (R)-2,3-Dihydroxy-3-methylbutanoate + NADP+ <=> (S)-2-Acetolactate + NADPH + H+ (R04439, EC 1.1.1.86). Catalysed by ketol-acid reductoisomerase: ilvC.
(4) (R)-2,3-Dihydroxy-3-methylbutanoate <=> 3-Methyl-2-oxobutanoic acid. (R)-2,3-Dihydroxy-3-methylbutanoate <=> 3-Methyl-2-oxobutanoic acid + H2O (R04441, EC 4.2.1.9). Catalysed by dihydroxy-acid dehydratase: ilvD (BRM9_0030).
(5) 3-Methyl-2-oxobutanoic acid <=> L-Valine. L-Valine + 2-Oxoglutarate <=> 3-Methyl-2-oxobutanoic acid + L-Glutamate (R01214, EC 2.6.1.42). Catalysed by branched-chain amino acid aminotransferase: ilvE (BRM9_0017).
(6) New starting compound: 2-Oxobutanoate <=> (S)-2-Aceto-2-hydroxybutanoate. Pyruvate + 2-Oxobutanoate <=> (S)-2-Aceto-2-hydroxybutanoate + CO2 (R08648, EC 2.2.1.6). Catalysed by acetolactate synthase I/II/III large subunit: ilvB, BRM9_0696; acetolactate synthase I/III small subunit: ilvN.
(7) (S)-2-Aceto-2-hydroxybutanoate <=> (R)-3-Hydroxy-3-methyl-2-oxopentanoate (R05069, EC 1.1.1.86). Catalysed by ketol-acid reductoisomerase: ilvC.
(8) (R)-3-Hydroxy-3-methyl-2-oxopentanoate => (R)-2,3-Dihydroxy-3-methylpentanoate. (R)-2,3-Dihydroxy-3-methylpentanoate + NADP+ <=> (R)-3-Hydroxy-3-methyl-2-oxopentanoate + NADPH + H+ (R05068, EC 1.1.1.86). Catalysed by ketol-acid reductoisomerase: ilvC.
(9) (R)-2,3-Dihydroxy-3-methylpentanoate <=> (S)-3-Methyl-2-oxopentanoic acid. (R)-2,3-Dihydroxy-3-methylpentanoate <=> (S)-3-Methyl-2-oxopentanoic acid + H2O (R05070, EC 4.2.1.9). Catalysed by dihydroxy-acid dehydratase: ilvD.
(10) (S)-3-Methyl-2-oxopentanoic acid <=> L-Isoleucine. L-Isoleucine + 2-Oxoglutarate <=> (S)-3-Methyl-2-oxopentanoic acid + L-Glutamate (R02199, EC 2.6.1.42). Catalysed by branched-chain amino acid aminotransferase: ilvE.

Methanogenesis, CO2 => methane (module M00567, complete in this genome)
(1) CO2 <=> Formylmethanofuran. Formylmethanofuran + 2 Oxidized ferredoxin + H2O <=> Methanofuran + 2 Reduced ferredoxin + CO2 + 2 H+ (R03015, EC 1.2.7.12). Catalysed by formylmethanofuran dehydrogenase subunit A: fwdA (BRM9_0178); formylmethanofuran dehydrogenase subunit B: fwdB (BRM9_0177); formylmethanofuran dehydrogenase subunit C: fwdC (BRM9_0179); formylmethanofuran dehydrogenase subunit D: fwdD (BRM9_0176); 4Fe-4S ferredoxin: fwdH (BRM9_0128); 4Fe-4S ferredoxin: fwdF1 (BRM9_0174), fwdF2 (BRM9_0211); 4Fe-4S ferredoxin: fwdG (BRM9_0175); formylmethanofuran dehydrogenase subunit E: fwdE1 (BRM9_0202), fwdE3 (BRM9_2342), fwdE4 (BRM9_2346).
(2) Formylmethanofuran <=> 5-Formyl-5,6,7,8-tetrahydromethanopterin. Formylmethanofuran + 5,6,7,8-Tetrahydromethanopterin <=> Methanofuran + 5-Formyl-5,6,7,8-tetrahydromethanopterin (R03390, EC 2.3.1.101). Catalysed by formylmethanofuran--tetrahydromethanopterin N-formyltransferase: ftr (BRM9_1337), ftr2 (BRM9_2162).
(3) 5-Formyl-5,6,7,8-tetrahydromethanopterin <=> 5,10-Methenyltetrahydromethanopterin. 5,10-Methenyltetrahydromethanopterin + H2O <=> 5-Formyl-5,6,7,8-tetrahydromethanopterin + H+ (R03464, EC 3.5.4.27). Catalysed by methenyltetrahydromethanopterin cyclohydrolase: mch (BRM9_1751).
(4) 5,10-Methenyltetrahydromethanopterin <=> 5,10-Methylenetetrahydromethanopterin. 5,10-Methylenetetrahydromethanopterin + Coenzyme F420 + H+ <=> 5,10-Methenyltetrahydromethanopterin + Reduced coenzyme F420 (R04456, EC 1.5.98.1). Catalysed by methylenetetrahydromethanopterin dehydrogenase: mtd (BRM9_0042).
(5) 5,10-Methylenetetrahydromethanopterin <=> 5-Methyl-5,6,7,8-tetrahydromethanopterin. 5,10-Methylenetetrahydromethanopterin + Reduced coenzyme F420 <=> 5-Methyl-5,6,7,8-tetrahydromethanopterin + Coenzyme F420 (R04464, EC 1.5.98.2). Catalysed by 5,10-methylenetetrahydromethanopterin reductase: mer (BRM9_0745).
(6) 5-Methyl-5,6,7,8-tetrahydromethanopterin + Coenzyme M => 2-(Methylthio)ethanesulfonate. 5-Methyl-5,6,7,8-tetrahydromethanopterin + Coenzyme M + 2 Sodium cation(side 1) <=> 5,6,7,8-Tetrahydromethanopterin + 2-(Methylthio)ethanesulfonate + 2 Sodium cation(side 2) (R04347, EC 7.2.1.4). Catalysed by tetrahydromethanopterin S-methyltransferase subunit A: mtrA1 (BRM9_0930), mtrA2 (BRM9_1713), mtrA3 (BRM9_2057); tetrahydromethanopterin S-methyltransferase subunit B: mtrB (BRM9_0931); tetrahydromethanopterin S-methyltransferase subunit C: mtrC (BRM9_0932); tetrahydromethanopterin S-methyltransferase subunit D: mtrD (BRM9_0933); tetrahydromethanopterin S-methyltransferase subunit E: mtrE (BRM9_0934); tetrahydromethanopterin S-methyltransferase subunit F: mtrF (BRM9_0929); tetrahydromethanopterin S-methyltransferase subunit G: mtrG (BRM9_0928); tetrahydromethanopterin S-methyltransferase subunit H: mtrH (BRM9_0927).
(7) 2-(Methylthio)ethanesulfonate + Coenzyme B <=> Methane + Coenzyme M 7-mercaptoheptanoylthreonine-phosphate heterodisulfide. Coenzyme B + 2-(Methylthio)ethanesulfonate <=> Coenzyme M 7-mercaptoheptanoylthreonine-phosphate heterodisulfide + Methane (R04541, EC 2.8.4.1). Catalysed by methyl-coenzyme M reductase alpha subunit: mcrA (BRM9_0935), mrtA (BRM9_2156); methyl-coenzyme M reductase beta subunit: mcrB (BRM9_0939), mrtB (BRM9_2153); methyl-coenzyme M reductase gamma subunit: mcrG (BRM9_0936), mrtG (BRM9_2155).
(8) Coenzyme M 7-mercaptoheptanoylthreonine-phosphate heterodisulfide <=> Coenzyme B + Coenzyme M. Coenzyme B + Coenzyme M + 2 Oxidized ferredoxin <=> Coenzyme M 7-mercaptoheptanoylthreonine-phosphate heterodisulfide + 2 Reduced ferredoxin + 2 H+ (R11931, EC 1.8.7.3). Catalysed by heterodisulfide reductase subunit A2: hdrA2 (BRM9_2298); heterodisulfide reductase subunit B2: hdrB1 (BRM9_0490); heterodisulfide reductase subunit C2: hdrC1 (BRM9_0491); heterodisulfide reductase subunit A1: hdrA1 (BRM9_1364); heterodisulfide reductase subunit B1: hdrB3 (BRM9_1363); heterodisulfide reductase subunit C1: hdrC2 (BRM9_1362). Alternatively: Coenzyme B + Coenzyme M + 2 Coenzyme F420 + 2 Reduced ferredoxin + 2 H+ <=> Coenzyme M 7-mercaptoheptanoylthreonine-phosphate heterodisulfide + 2 Reduced coenzyme F420 + 2 Oxidized ferredoxin (R11928, EC 1.8.98.4). Catalysed by heterodisulfide reductase subunit A2: hdrA2; heterodisulfide reductase subunit B2: hdrB1; heterodisulfide reductase subunit C2: hdrC1. Alternatively: Coenzyme B + Coenzyme M + 2 Reduced ferredoxin + 2 H+ <=> Coenzyme M 7-mercaptoheptanoylthreonine-phosphate heterodisulfide + 2 Oxidized ferredoxin + 2 Hydrogen (R11943, EC 1.8.98.5). Catalysed by heterodisulfide reductase subunit A2: hdrA2; heterodisulfide reductase subunit B2: hdrB1; heterodisulfide reductase subunit C2: hdrC1; F420-non-reducing hydrogenase large subunit: mvhA1 (BRM9_0563), mvhA2 (BRM9_0913); F420-non-reducing hydrogenase iron-sulfur subunit: mvhD (BRM9_0915); F420-non-reducing hydrogenase small subunit: mvhG1 (BRM9_0562), mvhG2 (BRM9_0914). Alternatively: Coenzyme B + Coenzyme M + 2 Reduced ferredoxin + 2 CO2 + 2 H+ <=> Coenzyme M 7-mercaptoheptanoylthreonine-phosphate heterodisulfide + 2 Oxidized ferredoxin + 2 Formate (R11944, EC 1.8.98.6). Catalysed by formate dehydrogenase (coenzyme F420) beta subunit: fdhB (BRM9_0167); heterodisulfide reductase subunit A2: hdrA2; heterodisulfide reductase subunit B2: hdrB1; heterodisulfide reductase subunit C2: hdrC1; F420-non-reducing hydrogenase iron-sulfur subunit: mvhD; formate dehydrogenase (coenzyme F420) alpha subunit: fdhA (BRM9_0168).

Lysine biosynthesis, DAP aminotransferase pathway, aspartate => lysine (module M00527, complete in this genome)
(1) L-Aspartate <=> 4-Phospho-L-aspartate. ATP + L-Aspartate <=> ADP + 4-Phospho-L-aspartate (R00480, EC 2.7.2.4). Catalysed by aspartate kinase: ask (BRM9_1463).
(2) 4-Phospho-L-aspartate <=> L-Aspartate 4-semialdehyde. L-Aspartate 4-semialdehyde + Orthophosphate + NADP+ <=> 4-Phospho-L-aspartate + NADPH + H+ (R02291, EC 1.2.1.11). Catalysed by aspartate-semialdehyde dehydrogenase: asd (BRM9_1460).
(3) L-Aspartate 4-semialdehyde <=> (2S,4S)-4-Hydroxy-2,3,4,5-tetrahydrodipicolinate. L-Aspartate 4-semialdehyde + Pyruvate <=> (2S,4S)-4-Hydroxy-2,3,4,5-tetrahydrodipicolinate + H2O (R10147, EC 4.3.3.7). Catalysed by 4-hydroxy-tetrahydrodipicolinate synthase: dapA (BRM9_1462).
(4) (2S,4S)-4-Hydroxy-2,3,4,5-tetrahydrodipicolinate <=> 2,3,4,5-Tetrahydrodipicolinate. 2,3,4,5-Tetrahydrodipicolinate + NAD+ + H2O <=> (2S,4S)-4-Hydroxy-2,3,4,5-tetrahydrodipicolinate + NADH + H+ (R04198, EC 1.17.1.8). Catalysed by 4-hydroxy-tetrahydrodipicolinate reductase: dapB1 (BRM9_0426), dapB2 (BRM9_1461). Alternatively: 2,3,4,5-Tetrahydrodipicolinate + NADP+ + H2O <=> (2S,4S)-4-Hydroxy-2,3,4,5-tetrahydrodipicolinate + NADPH + H+ (R04199, EC 1.17.1.8). Catalysed by 4-hydroxy-tetrahydrodipicolinate reductase: dapB1, dapB2.
(5) 2,3,4,5-Tetrahydrodipicolinate <=> LL-2,6-Diaminoheptanedioate. LL-2,6-Diaminoheptanedioate + 2-Oxoglutarate <=> 2,3,4,5-Tetrahydrodipicolinate + L-Glutamate + H2O (R07613, EC 2.6.1.83). Catalysed by LL-diaminopimelate aminotransferase: dapL (BRM9_1120).
(6) LL-2,6-Diaminoheptanedioate <=> meso-2,6-Diaminoheptanedioate (R02735, EC 5.1.1.7). Catalysed by diaminopimelate epimerase: dapF (BRM9_2376).
(7) meso-2,6-Diaminoheptanedioate <=> L-Lysine. meso-2,6-Diaminoheptanedioate <=> L-Lysine + CO2 (R00451, EC 4.1.1.20). Catalysed by diaminopimelate decarboxylase: lysA (BRM9_2375).

Methanogenesis, acetate => methane (module M00357, complete in this genome)
(1) Acetate <=> Acetyl phosphate. Reaction R00315. No gene is listed for this step.
(2) Acetyl phosphate <=> Acetyl-CoA. Reaction R00230. No gene is listed for this step.
Alternative to steps 1-2: Acetate <=> Acetyl-CoA. ATP + Acetate + CoA <=> AMP + Diphosphate + Acetyl-CoA (R00235, EC 6.2.1.1). Catalysed by acetyl-CoA synthetase: acsA1 (BRM9_0010), acsA2 (BRM9_0697), acsA3 (BRM9_1256), acsA4 (BRM9_2126).
(3) Acetyl-CoA <=> 5-Methyl-5,6,7,8-tetrahydromethanopterin. Acetyl-CoA + 5,6,7,8-Tetrahydromethanopterin <=> CoA + 5-Methyl-5,6,7,8-tetrahydromethanopterin + CO (R09096). Catalysed by acetyl-CoA decarbonylase/synthase, CODH/ACS complex subunit beta: cdhC (BRM9_0799); acetyl-CoA decarbonylase/synthase, CODH/ACS complex subunit delta: cdhD (BRM9_0797); acetyl-CoA decarbonylase/synthase, CODH/ACS complex subunit gamma: cdhE (BRM9_0796).
(4) 5-Methyl-5,6,7,8-tetrahydromethanopterin + Coenzyme M => 2-(Methylthio)ethanesulfonate. Reaction R04347 (mtrA1, mtrA2, mtrA3, mtrB, mtrC, mtrD, mtrE, mtrF, mtrG, mtrH), as in step 6 of module M00567.
(5) 2-(Methylthio)ethanesulfonate + Coenzyme B <=> Methane + Coenzyme M 7-mercaptoheptanoylthreonine-phosphate heterodisulfide. Reaction R04541 (mcrA, mrtA, mcrB, mrtB, mcrG, mrtG), as in step 7 of module M00567.
(6) Coenzyme M 7-mercaptoheptanoylthreonine-phosphate heterodisulfide <=> Coenzyme B + Coenzyme M. Reaction R11931 (hdrA2, hdrB1, hdrC1, hdrA1, hdrB3, hdrC2), as in step 8 of module M00567. Alternatively: Reaction R11928 (hdrA2, hdrB1, hdrC1), as in step 8 of module M00567. Alternatively: Reaction R11943 (hdrA2, hdrB1, hdrC1, mvhA1, mvhA2, mvhD, mvhG1, mvhG2), as in step 8 of module M00567. Alternatively: Reaction R11944 (fdhB, hdrA2, hdrB1, hdrC1, mvhD, fdhA), as in step 8 of module M00567.

C5 isoprenoid biosynthesis, mevalonate pathway, archaea (module M00849, complete in this genome)
(1) Acetyl-CoA <=> Acetoacetyl-CoA. 2 Acetyl-CoA <=> CoA + Acetoacetyl-CoA (R00238, EC 2.3.1.9). Catalysed by acetyl-CoA C-acetyltransferase: BRM9_1452.
(2) Acetoacetyl-CoA + Acetyl-CoA <=> (S)-3-Hydroxy-3-methylglutaryl-CoA. (S)-3-Hydroxy-3-methylglutaryl-CoA + CoA <=> Acetyl-CoA + H2O + Acetoacetyl-CoA (R01978, EC 2.3.3.10). Catalysed by hydroxymethylglutaryl-CoA synthase: BRM9_1451.
(3) (S)-3-Hydroxy-3-methylglutaryl-CoA <=> (R)-Mevalonate. (R)-Mevalonate + CoA + 2 NADP+ <=> (S)-3-Hydroxy-3-methylglutaryl-CoA + 2 NADPH + 2 H+ (R02082, EC 1.1.1.34). Catalysed by hydroxymethylglutaryl-CoA reductase (NADPH): hmgA (BRM9_0582).
(4) (R)-Mevalonate <=> (R)-5-Phosphomevalonate. ATP + (R)-Mevalonate <=> ADP + (R)-5-Phosphomevalonate (R02245, EC 2.7.1.36). Catalysed by mevalonate kinase: mvk (BRM9_0363).
(5) (R)-5-Phosphomevalonate <=> trans-Anhydromevalonate 5-phosphate. (R)-5-Phosphomevalonate <=> trans-Anhydromevalonate 5-phosphate + H2O (R12894, EC 4.2.1.182). Catalysed by phosphomecalonate degydratase small subunit: BRM9_0139; phosphomecalonate degydratase large subunit: BRM9_0006.
(6) trans-Anhydromevalonate 5-phosphate <=> Isopentenyl phosphate. trans-Anhydromevalonate 5-phosphate <=> Isopentenyl phosphate + CO2 (R12895, EC 4.1.1.126). Catalysed by flavin prenyltransferase: ubiX (BRM9_1091); anhydromevalonate phosphate decarboxylase: BRM9_2286.
(7) From the product of step 3: (R)-Mevalonate <=> (R)-Mevalonate 3-phosphate. Reaction R10779. No gene is listed for this step.
(8) (R)-Mevalonate 3-phosphate <=> (R)-Mevalonate 3,5-bisphosphate. Reaction R10780. No gene is listed for this step.
(9) (R)-Mevalonate 3,5-bisphosphate <=> Isopentenyl phosphate. Reaction R10781. No gene is listed for this step.
(10) Isopentenyl phosphate <=> Isopentenyl diphosphate. ATP + Isopentenyl phosphate <=> ADP + Isopentenyl diphosphate (R10093, EC 2.7.4.26). Catalysed by isopentenyl phosphate kinase: BRM9_0362.
(11) Isopentenyl diphosphate <=> Dimethylallyl diphosphate (R01123, EC 5.3.3.2). Catalysed by isopentenyl-diphosphate Delta-isomerase: fni (BRM9_0361).

Incomplete reductive citrate cycle, acetyl-CoA => oxoglutarate (module M00620, complete in this genome)
(1) Acetyl-CoA <=> Pyruvate. 2 Reduced ferredoxin + Acetyl-CoA + CO2 + 2 H+ <=> 2 Oxidized ferredoxin + Pyruvate + CoA (R01196, EC 1.2.7.1, 1.2.7.11). Catalysed by pyruvate ferredoxin oxidoreductase alpha subunit: porA (BRM9_0771); pyruvate ferredoxin oxidoreductase beta subunit: porB (BRM9_0772); pyruvate ferredoxin oxidoreductase delta subunit: porD (BRM9_0770); pyruvate ferredoxin oxidoreductase gamma subunit: porC (BRM9_0769); 2-oxoglutarate/2-oxoacid ferredoxin oxidoreductase subunit alpha: korA (BRM9_2084), BRM9_2122; 2-oxoglutarate/2-oxoacid ferredoxin oxidoreductase subunit beta: korB (BRM9_2083), BRM9_2121.
(2) Pyruvate <=> Oxaloacetate. ATP + Pyruvate + HCO3- <=> ADP + Orthophosphate + Oxaloacetate (R00344, EC 6.4.1.1). Catalysed by pyruvate carboxylase subunit A: pycA (BRM9_0410); pyruvate carboxylase subunit B: pycB (BRM9_0885).
(3) Oxaloacetate <=> (S)-Malate. (S)-Malate + NAD+ <=> Oxaloacetate + NADH + H+ (R00342, EC 1.1.1.37). Catalysed by malate dehydrogenase: mdh (BRM9_0641).
(4) (S)-Malate <=> Fumarate. (S)-Malate <=> Fumarate + H2O (R01082, EC 4.2.1.2). Catalysed by fumarate hydratase subunit alpha: fumA2 (BRM9_0775), fumA3 (BRM9_0829); fumarate hydratase subunit beta: fumA1 (BRM9_0439), fumA4 (BRM9_0900).
(5) Fumarate <=> Succinate. Fumarate + Coenzyme M + Coenzyme B <=> Succinate + Coenzyme M 7-mercaptoheptanoylthreonine-phosphate heterodisulfide (R10660, EC 1.3.4.1). Catalysed by fumarate reductase (CoM/CoB) subunit A: sdhA (BRM9_0092); fumarate reductase (CoM/CoB) subunit B: sdhB (BRM9_0542).
(6) Succinate <=> Succinyl-CoA. ATP + Succinate + CoA <=> ADP + Orthophosphate + Succinyl-CoA (R00405, EC 6.2.1.5). Catalysed by succinyl-CoA synthetase alpha subunit: sucD (BRM9_0581); succinyl-CoA synthetase beta subunit: sucC (BRM9_2081).
(7) Succinyl-CoA <=> 2-Oxoglutarate. 2 Reduced ferredoxin + Succinyl-CoA + CO2 + 2 H+ <=> 2 Oxidized ferredoxin + 2-Oxoglutarate + CoA (R01197, EC 1.2.7.11, 1.2.7.3). Catalysed by 2-oxoglutarate/2-oxoacid ferredoxin oxidoreductase subunit alpha: korA, BRM9_2122; 2-oxoglutarate/2-oxoacid ferredoxin oxidoreductase subunit beta: korB, BRM9_2121; 2-oxoglutarate ferredoxin oxidoreductase subunit delta: korD (BRM9_2085); 2-oxoglutarate ferredoxin oxidoreductase subunit gamma: korC (BRM9_2082).

Tryptophan biosynthesis, chorismate => tryptophan (module M00023, complete in this genome)
(1) Chorismate <=> Anthranilate. Chorismate + Ammonia <=> Anthranilate + Pyruvate + H2O (R00985, EC 4.1.3.27). Catalysed by anthranilate synthase component I: trpE (BRM9_2006); anthranilate synthase component II: trpG (BRM9_2007). Alternatively: Chorismate + L-Glutamine <=> Anthranilate + Pyruvate + L-Glutamate (R00986, EC 4.1.3.27). Catalysed by anthranilate synthase component I: trpE; anthranilate synthase component II: trpG.
(2) Anthranilate <=> N-(5-Phospho-D-ribosyl)anthranilate. N-(5-Phospho-D-ribosyl)anthranilate + Diphosphate <=> Anthranilate + 5-Phospho-alpha-D-ribose 1-diphosphate (R01073, EC 2.4.2.18). Catalysed by anthranilate phosphoribosyltransferase: trpD (BRM9_2012).
(3) N-(5-Phospho-D-ribosyl)anthranilate <=> 1-(2-Carboxyphenylamino)-1-deoxy-D-ribulose 5-phosphate (R03509, EC 5.3.1.24). Catalysed by phosphoribosylanthranilate isomerase: trpF (BRM9_2009); indole-3-glycerol phosphate synthase / phosphoribosylanthranilate isomerase: trpC (BRM9_2008).
(4) 1-(2-Carboxyphenylamino)-1-deoxy-D-ribulose 5-phosphate <=> Indoleglycerol phosphate. 1-(2-Carboxyphenylamino)-1-deoxy-D-ribulose 5-phosphate <=> Indoleglycerol phosphate + CO2 + H2O (R03508, EC 4.1.1.48). Catalysed by indole-3-glycerol phosphate synthase / phosphoribosylanthranilate isomerase: trpC.
(5) Indoleglycerol phosphate <=> L-Tryptophan. L-Serine + Indoleglycerol phosphate <=> L-Tryptophan + D-Glyceraldehyde 3-phosphate + H2O (R02722, EC 4.2.1.20). Catalysed by tryptophan synthase alpha chain: trpA (BRM9_2011); tryptophan synthase beta chain: trpB (BRM9_2010); tryptophan synthase beta chain: BRM9_0061.

De novo pyrimidine biosynthesis, glutamine (+ PRPP) => UMP (module M00051, complete in this genome)
(1) L-Glutamine <=> Carbamoyl phosphate. 2 ATP + L-Glutamine + HCO3- + H2O <=> 2 ADP + Orthophosphate + L-Glutamate + Carbamoyl phosphate (R00575, EC 6.3.5.5). Catalysed by carbamoyl-phosphate synthase large subunit: carB (BRM9_1795); carbamoyl-phosphate synthase small subunit: carA (BRM9_1794).
(2) Carbamoyl phosphate <=> N-Carbamoyl-L-aspartate. Carbamoyl phosphate + L-Aspartate <=> Orthophosphate + N-Carbamoyl-L-aspartate (R01397, EC 2.1.3.2). Catalysed by aspartate carbamoyltransferase catalytic subunit: pyrB (BRM9_0002); aspartate carbamoyltransferase regulatory subunit: pyrI (BRM9_1021).
(3) N-Carbamoyl-L-aspartate <=> (S)-Dihydroorotate. (S)-Dihydroorotate + H2O <=> N-Carbamoyl-L-aspartate (R01993, EC 3.5.2.3). Catalysed by dihydroorotase: pyrC (BRM9_0910).
(4) (S)-Dihydroorotate <=> Orotate. (S)-Dihydroorotate + NAD+ <=> Orotate + H+ + NADH (R01869, EC 1.3.1.14). Catalysed by dihydroorotate dehydrogenase electron transfer subunit: pyrK (BRM9_0321); dihydroorotate dehydrogenase (NAD+) catalytic subunit: pyrD (BRM9_0320).
(5) Orotate + 5-Phospho-alpha-D-ribose 1-diphosphate <=> Orotidine 5'-phosphate. Orotidine 5'-phosphate + Diphosphate <=> Orotate + 5-Phospho-alpha-D-ribose 1-diphosphate (R01870, EC 2.4.2.10). Catalysed by orotate phosphoribosyltransferase: pyrE1 (BRM9_0514).
(6) Orotidine 5'-phosphate <=> UMP. Orotidine 5'-phosphate <=> UMP + CO2 (R00965, EC 4.1.1.23). Catalysed by orotidine-5'-phosphate decarboxylase: pyrF (BRM9_1534).

F420 biosynthesis, archaea (module M00378, complete in this genome)
(1) 5-Amino-6-(1-D-ribitylamino)uracil <=> 5-Amino-5-(4-hydroxybenzyl)-6-(D-ribitylimino)-5,6-dihydrouracil. 5-Amino-6-(1-D-ribitylamino)uracil + L-Tyrosine + S-Adenosyl-L-methionine <=> 5-Amino-5-(4-hydroxybenzyl)-6-(D-ribitylimino)-5,6-dihydrouracil + Iminoglycine + L-Methionine + 5'-Deoxyadenosine (R12161, EC 2.5.1.147). Catalysed by 5-amino-6-(D-ribitylamino)uracil---L-tyrosine 4-hydroxyphenyl transferase: cofH1 (BRM9_1217), cofH2 (BRM9_1488).
(2) 5-Amino-5-(4-hydroxybenzyl)-6-(D-ribitylimino)-5,6-dihydrouracil <=> 7,8-Didemethyl-8-hydroxy-5-deazariboflavin. 5-Amino-5-(4-hydroxybenzyl)-6-(D-ribitylimino)-5,6-dihydrouracil + S-Adenosyl-L-methionine <=> 7,8-Didemethyl-8-hydroxy-5-deazariboflavin + Ammonia + L-Methionine + 5'-Deoxyadenosine (R12162, EC 4.3.1.32). Catalysed by 7,8-didemethyl-8-hydroxy-5-deazariboflavin synthase: cofG (BRM9_0974).
(3) New starting compound: (2S)-2-Phospholactate <=> (2S)-Lactyl-2-diphospho-5'-guanosine. (2S)-2-Phospholactate + GTP <=> (2S)-Lactyl-2-diphospho-5'-guanosine + Diphosphate (R09397, EC 2.7.7.68). Catalysed by 2-phospho-L-lactate/phosphoenolpyruvate guanylyltransferase: cofC (BRM9_1067).
(4) (2S)-Lactyl-2-diphospho-5'-guanosine + 7,8-Didemethyl-8-hydroxy-5-deazariboflavin <=> Coenzyme F420-0. 7,8-Didemethyl-8-hydroxy-5-deazariboflavin + (2S)-Lactyl-2-diphospho-5'-guanosine <=> Coenzyme F420-0 + GMP (R09398, EC 2.7.8.28). Catalysed by LPPG:FO 2-phospho-L-lactate transferase: cofD (BRM9_2100).
(5) Coenzyme F420-0 <=> Coenzyme F420-1. Coenzyme F420-0 + GTP + L-Glutamate <=> Coenzyme F420-1 + GDP + Orthophosphate (R09399, EC 6.3.2.31). Catalysed by coenzyme F420-0:L-glutamate ligase / coenzyme F420-1:gamma-L-glutamate ligase: cofE (BRM9_2098).
(6) Coenzyme F420-1 <=> Coenzyme F420. Coenzyme F420-1 + GTP + L-Glutamate <=> Coenzyme F420 + GDP + Orthophosphate (R09400, EC 6.3.2.34). Catalysed by coenzyme F420-0:L-glutamate ligase / coenzyme F420-1:gamma-L-glutamate ligase: cofE.

Coenzyme M biosynthesis (module M00358, complete in this genome)
(1) Phosphoenolpyruvate <=> (2R)-O-Phospho-3-sulfolactate. (2R)-O-Phospho-3-sulfolactate <=> Sulfite + Phosphoenolpyruvate (R07476, EC 4.4.1.19). Catalysed by phosphosulfolactate synthase: comA (BRM9_1809).
(2) (2R)-O-Phospho-3-sulfolactate <=> (2R)-3-Sulfolactate. (2R)-O-Phospho-3-sulfolactate + H2O <=> (2R)-3-Sulfolactate + Orthophosphate (R05789, EC 3.1.3.71). Catalysed by 2-phosphosulfolactate phosphatase: comB (BRM9_0953).
(3) (2R)-3-Sulfolactate <=> 3-Sulfopyruvate. (2R)-3-Sulfolactate + NAD+ <=> 3-Sulfopyruvate + NADH + H+ (R07136, EC 1.1.1.337, 1.1.1.37). Catalysed by malate dehydrogenase: mdh; L-2-hydroxycarboxylate dehydrogenase (NAD+): comC (BRM9_0342).
(4) 3-Sulfopyruvate <=> Sulfoacetaldehyde. 3-Sulfopyruvate <=> Sulfoacetaldehyde + CO2 (R05774, EC 4.1.1.79). Catalysed by sulfopyruvate decarboxylase subunit alpha: comD (BRM9_0340); sulfopyruvate decarboxylase subunit beta: comE (BRM9_0339).
(5) Sulfoacetaldehyde <=> Coenzyme M. [Protein]-S-sulfanyl-L-cysteine + Sulfoacetaldehyde + 4 Reduced ferredoxin + 4 H+ <=> [Protein]-L-cysteine + Coenzyme M + 4 Oxidized ferredoxin (R09153, EC 2.8.1.17). Catalysed by sulfoacetaldehyde sulfurtransferase: BRM9_1819.

Ornithine biosynthesis, glutamate => ornithine (module M00028, complete in this genome)
(1) L-Glutamate <=> N-Acetyl-L-glutamate. Acetyl-CoA + L-Glutamate <=> CoA + N-Acetyl-L-glutamate (R00259, EC 2.3.1.1). Catalysed by glutamate N-acetyltransferase / amino-acid N-acetyltransferase: argJ (BRM9_1118).
(2) N-Acetyl-L-glutamate <=> N-Acetyl-L-glutamate 5-phosphate. ATP + N-Acetyl-L-glutamate <=> ADP + N-Acetyl-L-glutamate 5-phosphate (R02649, EC 2.7.2.8). Catalysed by acetylglutamate kinase: argB (BRM9_1027).
(3) N-Acetyl-L-glutamate 5-phosphate <=> N-Acetyl-L-glutamate 5-semialdehyde. N-Acetyl-L-glutamate 5-semialdehyde + Orthophosphate + NADP+ <=> N-Acetyl-L-glutamate 5-phosphate + NADPH + H+ (R03443, EC 1.2.1.38). Catalysed by N-acetyl-gamma-glutamyl-phosphate reductase: argC (BRM9_1025).
(4) N-Acetyl-L-glutamate 5-semialdehyde <=> N-Acetylornithine. N-Acetylornithine + 2-Oxoglutarate <=> N-Acetyl-L-glutamate 5-semialdehyde + L-Glutamate (R02283, EC 2.6.1.11). Catalysed by acetylornithine/N-succinyldiaminopimelate aminotransferase: argD1 (BRM9_1569), argD2 (BRM9_2374).
(5) N-Acetylornithine <=> L-Ornithine. N-Acetylornithine + L-Glutamate <=> L-Ornithine + N-Acetyl-L-glutamate (R02282, EC 2.3.1.35). Catalysed by glutamate N-acetyltransferase / amino-acid N-acetyltransferase: argJ.

Pyrimidine ribonucleotide biosynthesis, UMP => UDP/UTP,CDP/CTP (module M00052, complete in this genome)
(1) UMP <=> UDP. ATP + UMP <=> ADP + UDP (R00158, EC 2.7.4.22). Catalysed by uridylate kinase: pyrH (BRM9_1893).
(2) UDP <=> UTP. ATP + UDP <=> ADP + UTP (R00156, EC 2.7.4.6). Catalysed by nucleoside-diphosphate kinase: BRM9_0602.
(3) UTP <=> CTP. ATP + UTP + Ammonia <=> ADP + Orthophosphate + CTP (R00571, EC 6.3.4.2). Catalysed by CTP synthase: pyrG (BRM9_1379). Alternatively: ATP + UTP + L-Glutamine + H2O <=> ADP + Orthophosphate + CTP + L-Glutamate (R00573, EC 6.3.4.2). Catalysed by CTP synthase: pyrG.
(4) CTP <=> CDP. ATP + CDP <=> ADP + CTP (R00570, EC 2.7.4.6). Catalysed by nucleoside-diphosphate kinase: BRM9_0602.
